One subsystem of Klebsiella_oxytoca_Metacyc (JunGeng/Microbiota-D3), a genome-scale metabolic model of Klebsiella oxytoca: 3 reactions and 5 genes.

1. glucose-1-phosphate thymidylyltransferase;dTDP-glucose pyrophosphorylase, EC 2.7.7.24
   alpha-D-glucopyranose 1-phosphate + H+ + dTTP -> dTDP-alpha-D-glucose + diphosphate  (system)
   Genes: WP_004122480.1 or WP_032747344.1

2. dTDP-glucose 4,6-dehydratase;dTDP-D-glucose 4,6-dehydratase;dTDP-glucose-4,6-dehydratase, EC 4.2.1.46
   dTDP-alpha-D-glucose -> dTDP-4-dehydro-6-deoxy-alpha-D-glucopyranose + H2O  (system)
   Genes: WP_032747342.1 or WP_047723320.1

3. dTDP-(2R,6S)-6-hydroxy-2-methyl-3-oxo-3,6-dihydro-2H-pyran-4-olate 3-ketoreductase (dTDP-4-dehydro-2,6-dideoxy-alpha-D-allose-forming)
   dTDP-2,6-dideoxy-D-glycero-hex-2-enos-4-ulose + NADH-P-OR-NOP + 2 H+ -> dTDP-4-dehydro-2,6-dideoxy-alpha-D-allose + NAD(P)+  (system)
   Genes: WP_014226662.1
   Evidence: PMID 18345667

Subsystem: dTDP-L-mycarose biosynthesis